One subsystem of AM_model (Metcalf-Lab/GBScolonization2022), a genome-scale metabolic model of an organism or community that the file does not name: 3 reactions and 1 gene.
The model file names no subsystems; reactions are grouped by the subsystem or pathway that their identifiers have in BiGG, VMH, KEGG or MetaCyc, so a group may be only a fragment of its pathway.

1. Glyoxalate carboligase, EC 4.1.1.47
   2 Glyoxylate + H+ → 2-Hydroxy-3-oxopropanoate + CO2  (cytosol)

2. Glycerate kinase, EC 2.7.1.31
   ATP + (R)-Glycerate → 3-Phospho-D-glycerate + ADP + H+  (cytosol)

3. Glycolate dehydrogenase (NAD), EC 1.1.1.79
   Glyoxylate + H+ + NADH → Glycolate + NAD+  (cytosol)
   Genes: WP_162610406.1

Subsystem: Glyoxylate Metabolism